Lipoic acid metabolism - Arthrobacter sp. Hiyo4
KEGG pathway arty00785
Organism: Arthrobacter sp. Hiyo4 (Prokaryotes > Bacteria > Actinomycetota > Arthrobacter)
The steps and any description are KEGG's general ones. This genome's genes are matched to them by orthology.
Class: Metabolism > Metabolism of cofactors and vitamins

Lipoic acid biosynthesis, plants and bacteria, octanoyl-ACP => dihydrolipoyl-E2/H (module M00881, complete in this genome)
Step 1: Octanoyl-[acp] => [Lipoyl-carrier protein E2]-N6-octanoyl-L-lysine. Octanoyl-[acp] + Lipoyl-carrier protein E2 <=> [Lipoyl-carrier protein E2]-N6-octanoyl-L-lysine + Acyl-carrier protein (R12427, EC 2.3.1.181). Catalysed by lipoyl(octanoyl) transferase: AHiyo4_19420.
Step 2: [Lipoyl-carrier protein E2]-N6-octanoyl-L-lysine => Enzyme N6-(dihydrolipoyl)lysine. [Lipoyl-carrier protein E2]-N6-octanoyl-L-lysine + [Fe-S] cluster scaffold protein carrying a [4Fe-4S]2+ cluster + 2 S-Adenosyl-L-methionine + 2 Reduced [2Fe-2S] ferredoxin + 8 H+ <=> Enzyme N6-(dihydrolipoyl)lysine + [Fe-S] cluster scaffold protein + 2 Hydrogen sulfide + 4 Fe2+ + 2 L-Methionine + 2 5'-Deoxyadenosine + 2 Oxidized [2Fe-2S] ferredoxin (R12423, EC 2.8.1.8). Catalysed by lipoyl synthase: AHiyo4_19400, AHiyo4_40630.
Step 3: From the substrate of step 1: Octanoyl-[acp] => [Glycine cleavage system H]-N6-octanoyl-L-lysine. Octanoyl-[acp] + Glycine cleavage system H <=> [Glycine cleavage system H]-N6-octanoyl-L-lysine + Acyl-carrier protein (R12428, EC 2.3.1.181). Catalysed by lipoyl(octanoyl) transferase: AHiyo4_19420.
Step 4: [Glycine cleavage system H]-N6-octanoyl-L-lysine => Dihydrolipoylprotein. [Glycine cleavage system H]-N6-octanoyl-L-lysine + [Fe-S] cluster scaffold protein carrying a [4Fe-4S]2+ cluster + 2 S-Adenosyl-L-methionine + 2 Reduced [2Fe-2S] ferredoxin + 8 H+ <=> Dihydrolipoylprotein + [Fe-S] cluster scaffold protein + 2 Hydrogen sulfide + 4 Fe2+ + 2 L-Methionine + 2 5'-Deoxyadenosine + 2 Oxidized [2Fe-2S] ferredoxin (R12424, EC 2.8.1.8). Catalysed by lipoyl synthase: AHiyo4_19400, AHiyo4_40630.

Glycine cleavage system (module M00621, complete in this genome)
Step 1: Glycine + Lipoylprotein <=> [Protein]-S8-aminomethyldihydrolipoyllysine + CO2 (R03425, EC 1.4.4.2). Catalysed by glycine cleavage system P protein (glycine dehydrogenase): AHiyo4_08520.
Step 2: [Protein]-S8-aminomethyldihydrolipoyllysine + Tetrahydrofolate <=> Dihydrolipoylprotein + 5,10-Methylenetetrahydrofolate + Ammonia (R04125, EC 2.1.2.10). Catalysed by glycine cleavage system T protein (aminomethyltransferase): AHiyo4_40690.
Step 3: Dihydrolipoylprotein <=> Lipoylprotein. Dihydrolipoylprotein + NAD+ <=> Lipoylprotein + NADH + H+ (R03815, EC 1.8.1.4). Catalysed by dihydrolipoyl dehydrogenase: AHiyo4_19580.
Step 4: From the substrate of step 2: Glycine + Tetrahydrofolate => Ammonia + 5,10-Methylenetetrahydrofolate. Glycine + Tetrahydrofolate + NAD+ <=> 5,10-Methylenetetrahydrofolate + Ammonia + CO2 + NADH + H+ (R01221, EC 1.4.1.27). Catalysed by glycine cleavage system P protein (glycine dehydrogenase): AHiyo4_08520; dihydrolipoyl dehydrogenase: AHiyo4_19580; glycine cleavage system T protein (aminomethyltransferase): AHiyo4_40690; glycine cleavage system H protein: AHiyo4_18530, AHiyo4_40680.

Further reactions
  Pyruvate + Thiamin diphosphate => 2-(alpha-Hydroxyethyl)thiamine diphosphate. Pyruvate + Thiamin diphosphate <=> 2-(alpha-Hydroxyethyl)thiamine diphosphate + CO2 (R00014, EC 1.2.4.1). Catalysed by pyruvate dehydrogenase E1 component: AHiyo4_28920.
  2-(alpha-Hydroxyethyl)thiamine diphosphate + Enzyme N6-(lipoyl)lysine <=> [Dihydrolipoyllysine-residue acetyltransferase] S-acetyldihydrolipoyllysine + Thiamin diphosphate (R03270, EC 1.2.4.1). Catalysed by pyruvate dehydrogenase E1 component: AHiyo4_28920.
  Enzyme N6-(dihydrolipoyl)lysine <=> Enzyme N6-(lipoyl)lysine. Enzyme N6-(dihydrolipoyl)lysine + NAD+ <=> Enzyme N6-(lipoyl)lysine + NADH + H+ (R07618, EC 1.8.1.4). Catalysed by dihydrolipoyl dehydrogenase: AHiyo4_19580.
  Links Enzyme N6-(dihydrolipoyl)lysine + 2-Methylpropanoyl-CoA and [Dihydrolipoyllysine-residue (2-methylpropanoyl)transferase] S-(2-methylpropanoyl)dihydrolipoyllysine. 2-Methylpropanoyl-CoA + Enzyme N6-(dihydrolipoyl)lysine <=> CoA + [Dihydrolipoyllysine-residue (2-methylpropanoyl)transferase] S-(2-methylpropanoyl)dihydrolipoyllysine (R02662, EC 2.3.1.168). Catalysed by 2-oxoisovalerate dehydrogenase E2 component (dihydrolipoyl transacylase): AHiyo4_16280, AHiyo4_39940, AHiyo4_50200.
  Links Enzyme N6-(dihydrolipoyl)lysine + (S)-2-Methylbutanoyl-CoA and [Dihydrolipoyllysine-residue (2-methylpropanoyl)transferase] S-(2-methylbutanoyl)dihydrolipoyllysine. (S)-2-Methylbutanoyl-CoA + Enzyme N6-(dihydrolipoyl)lysine <=> CoA + [Dihydrolipoyllysine-residue (2-methylpropanoyl)transferase] S-(2-methylbutanoyl)dihydrolipoyllysine (R03174, EC 2.3.1.168). Catalysed by 2-oxoisovalerate dehydrogenase E2 component (dihydrolipoyl transacylase): AHiyo4_16280, AHiyo4_39940, AHiyo4_50200.
  Links Enzyme N6-(dihydrolipoyl)lysine + 3-Methylbutanoyl-CoA and [Dihydrolipoyllysine-residue (2-methylpropanoyl)transferase] S-(3-methylbutanoyl)dihydrolipoyllysine. 3-Methylbutanoyl-CoA + Enzyme N6-(dihydrolipoyl)lysine <=> CoA + [Dihydrolipoyllysine-residue (2-methylpropanoyl)transferase] S-(3-methylbutanoyl)dihydrolipoyllysine (R04097, EC 2.3.1.168). Catalysed by 2-oxoisovalerate dehydrogenase E2 component (dihydrolipoyl transacylase): AHiyo4_16280, AHiyo4_39940, AHiyo4_50200.
  2-Oxoglutarate + Thiamin diphosphate => 3-Carboxy-1-hydroxypropyl-ThPP. 2-Oxoglutarate + Thiamin diphosphate <=> 3-Carboxy-1-hydroxypropyl-ThPP + CO2 (R00621, EC 1.2.4.2). Catalysed by multifunctional 2-oxoglutarate metabolism enzyme: AHiyo4_31640.
  3-Carboxy-1-hydroxypropyl-ThPP + Enzyme N6-(lipoyl)lysine <=> [Dihydrolipoyllysine-residue succinyltransferase] S-succinyldihydrolipoyllysine + Thiamin diphosphate (R03316, EC 1.2.4.2). Catalysed by multifunctional 2-oxoglutarate metabolism enzyme: AHiyo4_31640.
  Links Thiamin diphosphate + 3-Methyl-2-oxobutanoic acid and 2-Methyl-1-hydroxypropyl-ThPP. 3-Methyl-2-oxobutanoic acid + Thiamin diphosphate <=> 2-Methyl-1-hydroxypropyl-ThPP + CO2 (R07599, EC 1.2.4.4). Catalysed by 2-oxoisovalerate dehydrogenase E1 component subunit alpha: AHiyo4_16250, AHiyo4_50220; 2-oxoisovalerate dehydrogenase E1 component subunit beta: AHiyo4_16270, AHiyo4_39950, AHiyo4_50210.
  Links 2-Methyl-1-hydroxypropyl-ThPP + Enzyme N6-(lipoyl)lysine and Thiamin diphosphate + [Dihydrolipoyllysine-residue (2-methylpropanoyl)transferase] S-(2-methylpropanoyl)dihydrolipoyllysine. 2-Methyl-1-hydroxypropyl-ThPP + Enzyme N6-(lipoyl)lysine <=> [Dihydrolipoyllysine-residue (2-methylpropanoyl)transferase] S-(2-methylpropanoyl)dihydrolipoyllysine + Thiamin diphosphate (R07600, EC 1.2.4.4). Catalysed by 2-oxoisovalerate dehydrogenase E1 component subunit alpha: AHiyo4_16250, AHiyo4_50220; 2-oxoisovalerate dehydrogenase E1 component subunit beta: AHiyo4_16270, AHiyo4_39950, AHiyo4_50210.
  Links Thiamin diphosphate + 4-Methyl-2-oxopentanoate and 3-Methyl-1-hydroxybutyl-ThPP. 4-Methyl-2-oxopentanoate + Thiamin diphosphate <=> 3-Methyl-1-hydroxybutyl-ThPP + CO2 (R07601, EC 1.2.4.4). Catalysed by 2-oxoisovalerate dehydrogenase E1 component subunit alpha: AHiyo4_16250, AHiyo4_50220; 2-oxoisovalerate dehydrogenase E1 component subunit beta: AHiyo4_16270, AHiyo4_39950, AHiyo4_50210.
  Links 3-Methyl-1-hydroxybutyl-ThPP + Enzyme N6-(lipoyl)lysine and Thiamin diphosphate + [Dihydrolipoyllysine-residue (2-methylpropanoyl)transferase] S-(3-methylbutanoyl)dihydrolipoyllysine. 3-Methyl-1-hydroxybutyl-ThPP + Enzyme N6-(lipoyl)lysine <=> [Dihydrolipoyllysine-residue (2-methylpropanoyl)transferase] S-(3-methylbutanoyl)dihydrolipoyllysine + Thiamin diphosphate (R07602, EC 1.2.4.4). Catalysed by 2-oxoisovalerate dehydrogenase E1 component subunit alpha: AHiyo4_16250, AHiyo4_50220; 2-oxoisovalerate dehydrogenase E1 component subunit beta: AHiyo4_16270, AHiyo4_39950, AHiyo4_50210.
  Links Thiamin diphosphate + (S)-3-Methyl-2-oxopentanoic acid and 2-Methyl-1-hydroxybutyl-ThPP. (S)-3-Methyl-2-oxopentanoic acid + Thiamin diphosphate <=> 2-Methyl-1-hydroxybutyl-ThPP + CO2 (R07603, EC 1.2.4.4). Catalysed by 2-oxoisovalerate dehydrogenase E1 component subunit alpha: AHiyo4_16250, AHiyo4_50220; 2-oxoisovalerate dehydrogenase E1 component subunit beta: AHiyo4_16270, AHiyo4_39950, AHiyo4_50210.
  Links 2-Methyl-1-hydroxybutyl-ThPP + Enzyme N6-(lipoyl)lysine and Thiamin diphosphate + [Dihydrolipoyllysine-residue (2-methylpropanoyl)transferase] S-(2-methylbutanoyl)dihydrolipoyllysine. 2-Methyl-1-hydroxybutyl-ThPP + Enzyme N6-(lipoyl)lysine <=> [Dihydrolipoyllysine-residue (2-methylpropanoyl)transferase] S-(2-methylbutanoyl)dihydrolipoyllysine + Thiamin diphosphate (R07604, EC 1.2.4.4). Catalysed by 2-oxoisovalerate dehydrogenase E1 component subunit alpha: AHiyo4_16250, AHiyo4_50220; 2-oxoisovalerate dehydrogenase E1 component subunit beta: AHiyo4_16270, AHiyo4_39950, AHiyo4_50210.
  [Dihydrolipoyllysine-residue succinyltransferase] S-succinyldihydrolipoyllysine => Succinyl-CoA + Enzyme N6-(dihydrolipoyl)lysine. Succinyl-CoA + Enzyme N6-(dihydrolipoyl)lysine <=> CoA + [Dihydrolipoyllysine-residue succinyltransferase] S-succinyldihydrolipoyllysine (R02570, EC 2.3.1.61). Catalysed by multifunctional 2-oxoglutarate metabolism enzyme: AHiyo4_31640.

Modules complete in this genome
  Glycine cleavage system (M00621)
  Lipoic acid biosynthesis, plants and bacteria, octanoyl-ACP => dihydrolipoyl-E2/H (M00881)
